Streptococcus_thermophilus_LMG18311 (SystemsBioinformatics/pub-data): Cofactor and Prosthetic Group Biosynthesis
Organism: Streptococcus thermophilus
28 reactions and 26 genes.
The model file names no subsystems; reactions are grouped by the subsystem or pathway that their identifiers have in BiGG, VMH, KEGG or MetaCyc, so a group may be only a fragment of its pathway.

reaction | equation | compartment | EC | gene rule | PMID
4 amino 4 deoxychorismate synthase | L Glutamine + Chorismate → L Glutamate + 4 amino 4 deoxychorismate | cytosol | 2.6.1.85 | stu0771 | -
4 aminobenzoate synthase | 4 amino 4 deoxychorismate → Pyruvate + H + 4 Aminobenzoate | cytosol | 4.1.3.38 | stu0241 | -
dihydrofolate synthase | L Glutamate + ATP + Dihydropteroate → Phosphate + ADP + H + 7 8 Dihydrofolate | cytosol | 6.3.2.12, 6.3.2.17 | stu0409 or stu1546 | -
dihydrofolate reductase | Nicotinamide adenine dinucleotide phosphate reduced + H + 7 8 Dihydrofolate ⇌ NADP+ + 5 6 7 8 Tetrahydrofolate | cytosol | 1.5.1.3 | stu0579 | -
Glutamyl tRNA synthetase | L Glutamate + tRNA Glu + ATP → Diphosphate + L Glutamyl tRNA Glu + H + AMP | cytosol | 6.1.1, 6.1.1.17, 6.1.1.24 | stu1814 | -
GTP diphosphokinase | ATP + GTP → Guanosine 3 diphosphate 5 triphosphate + H + AMP | cytosol | 2.7.6.5 | stu1459 or stu0145 | -
flavin reductase | Nicotinamide adenine dinucleotide phosphate reduced + H + Riboflavin → Reduced riboflavin + NADP+ | cytosol | 1.5.1.30, 1.5.1.41 | stu1149 | -
hydroxymethylpyrimidine kinase ATP | ATP + 4 Amino 5 hydroxymethyl 2 methylpyrimidine → ADP + 4 Amino 2 methyl 5 phosphomethylpyrimidine + H | cytosol | 2.7.1.49 | stu0123 | -
phosphomethylpyrimidine kinase | ATP + 4 Amino 2 methyl 5 phosphomethylpyrimidine → ADP + 2 Methyl 4 amino 5 hydroxymethylpyrimidine diphosphate | cytosol | 2.7.4.7 | stu0123 | -
NAD kinase | NAD+ + ATP → ADP + H + NADP+ | cytosol | 2.7.1.23 | stu1457 | -
GTP cyclohydrolase I | H2O + GTP → 2 Amino 4 hydroxy 6 erythro 1 2 3 trihydroxypropyl dihydropteridine triphosphate + H + Formate | cytosol | 3.5.4.16 | stu1544 | -
Dihydroneopterin triphosphate pyrophosphatase | H2O + 2 Amino 4 hydroxy 6 erythro 1 2 3 trihydroxypropyl dihydropteridine triphosphate → Dihydroneopterin monophosphate + Diphosphate | cytosol | 3.6.1.67 | - | -
Dihydroneopterin monophosphate dephosphorylase | Dihydroneopterin monophosphate + H2O → H + 2 Amino 4 hydroxy 6 D erythro 1 2 3 trihydroxypropyl 7 8 dihydropteridine + Phosphate | cytosol | 3.6.1, 3.6.1.- | - | -
2 dehydropantoate 2 reductase | 2 Dehydropantoate + Nicotinamide adenine dinucleotide phosphate reduced + H → R Pantoate + NADP+ | cytosol | 1.1.1.169 | stu0092 | -
pyridoxal kinase Pyridoxal | Pyridoxal + ATP → ADP + 2 H + Pyridoxal 5 phosphate | cytosol | 2.7.1.35 | stu1284 | -
nicotinic acid mononucleotide pyrophosphorylase | 5 Phospho alpha D ribose 1 diphosphate + Nicotinate + H2O + ATP → ADP + Diphosphate + Phosphate + Nicotinate D ribonucleotide | cytosol | 6.3.4.21 | (stu0941 or stu1113) or stu1117 | -
isopentenyl diphosphate D isomerase | Isopentenyl diphosphate ⇌ Dimethylallyl diphosphate | cytosol | 5.3.3.2 | stu0562 | -
dimethylallyltranstransferase | Isopentenyl diphosphate + Dimethylallyl diphosphate → Diphosphate + Geranyl diphosphate | cytosol | 2.5.1.1 | stu1216 | -
geranyltranstransferase | Geranyl diphosphate + Isopentenyl diphosphate → Diphosphate + Farnesyl diphosphate | cytosol | 2.5.1.10 | stu1216 | -
Undecaprenyl diphosphate synthase | Farnesyl diphosphate + 8 Isopentenyl diphosphate → 8 Diphosphate + Undecaprenyl diphosphate | cytosol | 2.5.1, 2.5.1.31, 2.5.1. | stu0197 | -
pyridoxal kinase Pyridoxamine | ATP + Pyridoxamine → Pyridoxamine 5 phosphate + ADP + H | cytosol | 2.7.1.35 | stu1284 | -
dephospho CoA kinase | Dephospho CoA + ATP → ADP + H + CoA | cytosol | 2.7.1.24 | stu0621 | -
pantothenate kinase | R Pantothenate + ATP → ADP + H + D 4 Phosphopantothenate | cytosol | 2.7.1.33 | stu0799 | -
NAD synthase nh4 | Ammonium + Deamino NAD + ATP → Diphosphate + H + NAD+ + AMP | cytosol | 6.3.1.5, 6.3.5.1 | stu0227 | -
riboflavin kinase | ATP + Riboflavin → ADP + H + flavin mononucleotide | cytosol | 2.7.1.26 | stu0996 | -
FMN adenylyltransferase | H + ATP + flavin mononucleotide → Diphosphate + FAD | cytosol | 2.7.7.2 | stu0996 | -
coproporphyrinogen oxidase | 2 H + Coproporphyrinogen III + O2 → 2 CO2 + Protoporphyrinogen IX + 2 H2O | cytosol | 1.3.3.3 | stu1236 | -
phosphopantothenoylcysteine decarboxylase | H + N R 4 Phosphopantothenoyl L cysteine → CO2 + Pantetheine 4 phosphate | cytosol | 4.1.1.36 | stu0789 | -